Alternate Carbon Metabolism in an organism or community that the file does not name
Subsystem of SRR9219937.asm1 (Gibbons-Lab/2021_microbiome_course_data), a genome-scale metabolic model of an organism or community that the file does not name. It holds 215 reactions and 253 genes.
The model file names no subsystems; reactions are grouped by the subsystem or pathway that their identifiers have in BiGG, VMH, KEGG or MetaCyc, so a group may be only a fragment of its pathway.

reaction | equation | compartment | EC | gene rule | PMID
S-Propane-1,2-diol facilitated transport | (S)-Propane-1,2-diol [extracellular space] ⇌ (S)-Propane-1,2-diol [cytosol] | several | - | k141_1_77 | -
Lacaldehyde reductase (S-propane-1,2-diol forming) | H+ + L-Lactaldehyde + NADH ⇌ (S)-Propane-1,2-diol + NAD+ | cytosol | 1.1.1.77 | k141_217_53 or k141_59_132 | -
1,3-propanediol dehydrogenase | 3-Hydroxypropanal + H+ + NADPH ⇌ 1,3-Propanediol + NADP+ | cytosol | - | k141_156_72 | -
2-dehydro-D-gluconate reductase (NADH) | 2-Dehydro-D-gluconate + H+ + NADH → D-Gluconate + NAD+ | cytosol | - | k141_130_10 | -
5-keto-D-gluconate 5-reductase | D-Gluconate + NAD+ ⇌ 5-Dehydro-D-gluconate + H+ + NADH | cytosol | - | k141_106_145 or k141_217_12 | -
5-dehydro-D-gluconate reductase | 5-Dehydro-D-gluconate + H+ + NADPH → D-Gluconate + NADP+ | cytosol | 1.1.1.69 | k141_106_145 | -
Gluconokinase | ATP + D-Gluconate → 6-Phospho-D-gluconate + ADP + H+ | cytosol | 2.7.1.12 | k141_106_147 or k141_217_77 or k141_229_46 | -
Phosphogluconate phosphatase | 6-Phospho-D-gluconate + H2O → D-Gluconate + Phosphate | cytosol | - | k141_19_2 or k141_230_66 | -
L-idonate 5-dehydrogenase | 5-Dehydro-D-gluconate + H+ + NADH ⇌ L-Idonate + NAD+ | cytosol | 1.1.1.264, 1.1.1.366 | k141_106_146 | -
L-indonate 5-dehydrogenase (NADP) | 5-Dehydro-D-gluconate + H+ + NADPH → L-Idonate + NADP+ | cytosol | 1.1.1.264 | k141_106_146 | -
2-dehydro-D-gluconate reductase (NADPH) | 2-Dehydro-D-gluconate + H+ + NADPH → D-Gluconate + NADP+ | cytosol | 1.1.1.215 | k141_130_10 | -
2hh24dd hydratase | 2-Hydroxyhepta-2-4-dienedioate + H2O → 2,4-Dihydroxyhept-2-enedioate | cytosol | - | k141_59_138 | -
2,4-dihydroxyhept-2-ene-1,7-dioic acid aldolase | 2,4-Dihydroxyhept-2-enedioate → Pyruvate + Succinic semialdehyde | cytosol | 4.1.2.52 | k141_176_133 | -
2-dehydro-3-deoxy-6-phosphogalactonate aldolase | 2-Dehydro-3-deoxy-D-galactonate 6-phosphate ⇌ Glyceraldehyde 3-phosphate + Pyruvate | cytosol | 4.1.2.21, 4.1.2.55 | k141_19_23 | -
Glyceraldehyde-3-phosphate phosphatase | Glyceraldehyde 3-phosphate + H2O → D-Glyceraldehyde + Phosphate | cytosol | - | k141_180_70 | -
Alcohol dehydrogenase (glycerol) | D-Glyceraldehyde + H+ + NADH ⇌ Glycerol + NAD+ | cytosol | 1.1.1.21, 1.1.1.72 | k141_135_26 or k141_136_17 or k141_14_30 or k141_14_31 or k141_156_72 or k141_167_39 or k141_206_5 or k141_59_132 | -
Glycerol dehydrogenase | Glycerol + NAD+ → Dihydroxyacetone + H+ + NADH | cytosol | 1.1.1.6 | k141_18_19 or k141_1_95 | -
Dihydroxyacetone phosphotransferase | Dihydroxyacetone + Phosphoenolpyruvate → Dihydroxyacetone phosphate + Pyruvate | cytosol | 2.7.1.121 | (k141_219_3 and k141_219_4) or (k141_219_3 and k141_219_4 and k141_86_17) or (k141_219_2 and k141_219_3 and k141_219_4 and k141_86_16 and k141_86_17) | -
Alkaline phosphatase | Dihydroxyacetone phosphate + H2O → Dihydroxyacetone + Phosphate | cytosol | 3.1.3.1, 3.1.3.2 | k141_230_66 or k141_59_112 | -
L-fuculose 1-phosphate aldolase | L-Fuculose 1-phosphate ⇌ Dihydroxyacetone phosphate + L-Lactaldehyde | cytosol | 4.1.2.17 | k141_106_78 or k141_217_52 or k141_230_22 | -
Glycerol-3-phosphate dehydrogenase (NADP) | Glycerol 3-phosphate + NADP+ ⇌ Dihydroxyacetone phosphate + H+ + NADPH | cytosol | 1.1.1.94 | k141_97_15 | -
Rhamnulose-1-phosphate aldolase | L-Rhamnulose 1-phosphate ⇌ Dihydroxyacetone phosphate + L-Lactaldehyde | cytosol | 4.1.2.19 | k141_1_52 or k141_1_54 | -
Tagatose-bisphosphate aldolase | D-Tagatose 1,6-biphosphate ⇌ Dihydroxyacetone phosphate + Glyceraldehyde 3-phosphate | cytosol | 4.1.2.40 | k141_141_67 or (k141_141_60 and k141_141_67) or (k141_141_60 and k141_214_50) | -
Lactaldehyde dehydrogenase | H2O + L-Lactaldehyde + NAD+ → 2 H+ + L-Lactate + NADH | cytosol | 1.2.1.22 | k141_14_30 or k141_191_47 or k141_207_16 or k141_220_7 or k141_23_59 or k141_59_175 | -
Lacaldehyde reductase (S-propane-1,2-diol forming) | H+ + L-Lactaldehyde + NADPH → (S)-Propane-1,2-diol + NADP+ | cytosol | - | k141_59_162 | -
Methylisocitrate lyase | Methylisocitrate ⇌ Pyruvate + Succinate | cytosol | 4.1.3.30 | k141_216_112 or k141_59_156 | -
3-oxoacid CoA-transferase (Succinyl-CoA: 3-methylbutanoate) | 3-Methylbutanoic acid + Succinyl-CoA ⇌ Isovaleryl-CoA + Succinate | cytosol | - | k141_194_58 | -
3-Methylbutanoyl-CoA:(acceptor) 2,3-oxidoreductase | FAD + Isovaleryl-CoA ⇌ 3-Methylbut-2-enoyl-CoA + FADH2 | cytosol | 1.3.8.4, 1.3.8.7, 1.3.99.10 | k141_196_106 | -
Propanoyl-CoA: succinate CoA-transferase | Propanoyl-CoA + Succinate → Propionate (n-C3:0) + Succinyl-CoA | cytosol | 2.8.3.1 | k141_194_58 | -
Acetate-CoA ligase (ADP-forming) | ATP + CoA + Propionate (n-C3:0) → ADP + Phosphate + Propanoyl-CoA | cytosol | 6.2.1.13 | k141_216_54 or k141_59_153 | -
2-methylcitrate synthase | H2O + Oxaloacetate + Propanoyl-CoA → 2-Methylcitrate + CoA + H+ | cytosol | 2.3.3.5 | k141_59_155 | -
2-methylcitrate dehydratase | 2-Methylcitrate → Cis-2-Methylaconitate + H2O | cytosol | 4.2.1.79 | k141_59_154 | -
2-methylisocitrate dehydratase | Cis-2-Methylaconitate + H2O ⇌ Methylisocitrate | cytosol | 4.2.1.99 | k141_159_28 or k141_196_181 or k141_77_61 | -
Propanoyl-CoA:NADP+ 2-oxidoreductase | NADP+ + Propanoyl-CoA ⇌ H+ + NADPH + Propenoyl-CoA | cytosol | 1.3.1.-, 1.3.1.84 | k141_167_39 | -
Phosphate acetyltransferase | Phosphate + Propanoyl-CoA → CoA + Propanoyl phosphate | cytosol | 2.3.1.222, 2.3.1.8 | k141_176_79 or k141_23_51 | -
Propionate kinase | ADP + Propanoyl phosphate ⇌ ATP + Propionate (n-C3:0) | cytosol | 2.7.2.15 | k141_141_46 or k141_176_80 or k141_232_101 | -
Methylmalonyl-CoA mutase | Succinyl-CoA → (S)-Methylmalonyl-CoA | cytosol | - | k141_194_54 | -
Methylmalonyl-CoA decarboxylase | H+ + (S)-Methylmalonyl-CoA → CO2 + Propanoyl-CoA | cytosol | 4.1.1.41, 4.1.1.9 | k141_194_57 | -
Methylmalonyl-CoA epimerase | (R)-Methylmalonyl-CoA ⇌ (S)-Methylmalonyl-CoA | cytosol | 5.1.99.1 | - | -
Methylmalonyl-CoA mutase | Succinyl-CoA → (R)-Methylmalonyl-CoA | cytosol | 5.4.99.2 | k141_194_54 | -
Glycerol kinase | ATP + Glycerol → ADP + Glycerol 3-phosphate + H+ | cytosol | 2.7.1.30 | k141_1_76 or k141_217_49 or k141_217_77 | -
Glycerol-3-phosphatase | Glycerol 3-phosphate + H2O → Glycerol + Phosphate | cytosol | 3.1.3.2, 3.1.3.21 | k141_112_39 or k141_176_83 or k141_18_84 | -
3-hydroxycinnamate hydroxylase | 3-hydroxycinnamic acid + H+ + NADH + O2 → 2,3-dihydroxicinnamic acid + H2O + NAD+ | cytosol | 1.14.13.127 | k141_59_141 | -
2,3-dihydroxycinnamate 1,2-dioxygenase | 2,3-dihydroxicinnamic acid + O2 → H+ + 2-hydroxy-6-ketononatrienedioate | cytosol | 1.13.11.16 | k141_59_140 | -
2-hydroxy-6-ketononotrienedioate hydrolase | H2O + 2-hydroxy-6-ketononatrienedioate → Fumarate + H+ + 2-Oxopent-4-enoate | cytosol | 3.7.1.14 | k141_59_139 | -
2-oxopent-4-enoate hydratase | H2O + 2-Oxopent-4-enoate → 4-Hydroxy-2-oxopentanoate | cytosol | 4.2.1.80 | k141_59_138 | -
4-hydroxy-2-oxopentanoate aldolase | 4-Hydroxy-2-oxopentanoate → Acetaldehyde + Pyruvate | cytosol | 4.1.2.n4, 4.1.3.39 | k141_59_136 | -
Aldehyde dehydrogenase (acetaldehyde, NAD) | Acetaldehyde + H2O + NAD+ → Acetate + 2 H+ + NADH | cytosol | 1.2.1.3, 1.2.1.5 | k141_14_30 or k141_180_51 or k141_191_47 or k141_207_16 or k141_230_94 or k141_23_59 or k141_59_175 | -
Aldehyde dehydrogenase (acetaldehyde, NADP) | Acetaldehyde + H2O + NADP+ → Acetate + 2 H+ + NADPH | cytosol | 1.2.1.-, 1.2.1.4, 1.2.1.5 | k141_106_148 or k141_14_30 or k141_156_66 or k141_156_72 or k141_207_16 or k141_23_59 or k141_59_175 or k141_59_5 | -
3-(3-hydroxy-phenyl)propionate hydroxylase | 3-(3-hydroxy-phenyl)propionate + H+ + NADH + O2 → 3-(2,3-Dihydroxyphenyl)propanoate + H2O + NAD+ | cytosol | 1.14.13.127 | k141_59_141 | -
2,3-dihydroxypheylpropionate 1,2-dioxygenase | 3-(2,3-Dihydroxyphenyl)propanoate + O2 → H+ + 2-Hydroxy-6-oxonona-2,4-diene-1,9-dioate | cytosol | 1.13.11.16 | k141_59_140 | -
2-hydroxy-6-ketonona-2,4-dienedioic acid hydrolase | H2O + 2-Hydroxy-6-oxonona-2,4-diene-1,9-dioate → H+ + 2-Oxopent-4-enoate + Succinate | cytosol | 3.7.1.14 | k141_59_139 | -
Alpha-amylase | 1,4-alpha-D-glucan → Maltohexaose | cytosol | - | k141_232_128 | -
Amylomaltase (maltohexaose) | Maltose + Maltohexaose → D-Glucose + Maltoheptaose | cytosol | 2.4.1.25 | k141_53_12 | -
Xylose isomerase | D-Glucose ⇌ D-Fructose | cytosol | 5.3.1.5 | k141_14_5 | -
Hexokinase (D-fructose:ATP) | ATP + D-Fructose → ADP + D-Fructose 6-phosphate + H+ | cytosol | 2.7.1.1, 2.7.1.4 | k141_118_68 or k141_130_37 or k141_180_25 or k141_59_102 | -
Allulose 6-phosphate epimerase | Allulose 6-phosphate ⇌ D-Fructose 6-phosphate | cytosol | 5.1.3.- | k141_216_36 | -
D-fructose 6-phosphate phosphatase | D-Fructose 6-phosphate + H2O → D-Fructose + Phosphate | cytosol | - | k141_112_39 or k141_176_83 or k141_19_19 or k141_230_66 or k141_83_58 | -
Mannitol-1-phosphate 5-dehydrogenase | D-Mannitol 1-phosphate + NAD+ ⇌ D-Fructose 6-phosphate + H+ + NADH | cytosol | 1.1.1.17 | k141_97_6 | -
Mannose-6-phosphate isomerase | D-Mannose 6-phosphate ⇌ D-Fructose 6-phosphate | cytosol | 5.3.1.8 | k141_102_55 or k141_214_9 | -
Sorbitol-6-phosphate dehydrogenase | NAD+ + D-Sorbitol 6-phosphate ⇌ D-Fructose 6-phosphate + H+ + NADH | cytosol | 1.1.1.140 | k141_230_56 | -
Maltodextrin glucosidase (maltoheptaose) | H2O + Maltoheptaose → D-Glucose + Maltohexaose | cytosol | 3.2.1.20 | k141_106_121 or k141_59_94 | -
Maltodextrin glucosidase (maltohexaose) | H2O + Maltohexaose → D-Glucose + Maltopentaose | cytosol | 3.2.1.20 | k141_106_121 or k141_59_94 | -
Amylomaltase (maltopentaose) | Maltose + Maltopentaose → D-Glucose + Maltohexaose | cytosol | 2.4.1.25 | k141_53_12 | -
Maltodextrin phosphorylase (maltohexaose) | Maltohexaose + Phosphate ⇌ D-Glucose 1-phosphate + Maltopentaose | cytosol | 2.4.1.1 | k141_53_11 | -
Maltodextrin phosphorylase (maltopentaose) | Maltopentaose + Phosphate ⇌ D-Glucose 1-phosphate + Maltotetraose | cytosol | 2.4.1.1 | k141_53_11 | -
Maltodextrin phosphorylase (maltoheptaose) | Maltoheptaose + Phosphate ⇌ D-Glucose 1-phosphate + Maltohexaose | cytosol | 2.4.1.1 | k141_53_11 | -
Phosphoglucomutase | D-Glucose 1-phosphate ⇌ D-Glucose 6-phosphate | cytosol | 5.4.2.2, 5.4.2.5, 5.4.2.8 | k141_141_104 or k141_18_98 or k141_191_30 or k141_19_2 or k141_214_8 or k141_230_66 or k141_97_19 | -
Fructoselysine phosphate deglycase | Fructoselysine Phosphate + H2O ⇌ D-Glucose 6-phosphate + L-Lysine | cytosol | - | k141_53_56 | -
Alpha,alpha-trehalose-phosphate synthase (UDP-forming) | D-Glucose 6-phosphate + UDPglucose → H+ + Alpha,alpha'-Trehalose 6-phosphate + UDP | cytosol | 2.4.1.15 | k141_232_100 | -
Trehalose-6-phosphate hydrolase | H2O + Alpha,alpha'-Trehalose 6-phosphate → D-Glucose 6-phosphate + D-Glucose | cytosol | 3.2.1.122, 3.2.1.93 | k141_106_121 | -
Trehalose-phosphatase | H2O + Alpha,alpha'-Trehalose 6-phosphate → Phosphate + Trehalose | cytosol | 3.1.3.12 | k141_141_46 or k141_191_31 or k141_232_100 or k141_232_101 | -
Maltose trehalose isomerase | Trehalose ⇌ Maltose | cytosol | 5.4.99.16 | k141_106_121 or k141_14_12 | -
Amylomaltase (maltotriose) | Maltose + Maltotriose → D-Glucose + Maltotetraose | cytosol | 2.4.1.25 | k141_53_12 | -
Amylomaltase (maltotetraose) | Maltose + Maltotetraose → D-Glucose + Maltopentaose | cytosol | 2.4.1.25 | k141_53_12 | -
Maltodextrin glucosidase (maltopentaose) | H2O + Maltopentaose → D-Glucose + Maltotetraose | cytosol | 3.2.1.20, 3.2.1.74 | k141_106_121 or k141_59_94 | -
Maltodextrin glucosidase (maltotetraose) | H2O + Maltotetraose → D-Glucose + Maltotriose | cytosol | - | k141_106_121 or k141_59_94 | -
Maltodextrin glucosidase (maltotriose) | H2O + Maltotriose → D-Glucose + Maltose | cytosol | 3.2.1.20 | k141_106_121 or k141_59_94 | -
Alpha,alpha-trehalase | H2O + Trehalose → 2 D-Glucose | cytosol | 3.2.1.28 | k141_130_44 or k141_219_1 | -
TREP | Phosphate + Trehalose → D-Glucose 1-phosphate + D-Glucose | cytosol | - | k141_191_31 | -
UDPglucose--hexose-1-phosphate uridylyltransferase | Alpha-D-Galactose 1-phosphate + UDPglucose ⇌ D-Glucose 1-phosphate + UDPgalactose | cytosol | 2.7.7.12 | k141_77_48 | -
UDPglucose 4-epimerase | UDPglucose ⇌ UDPgalactose | cytosol | 5.1.3.2 | k141_77_49 or k141_83_24 or k141_97_25 | -
Alpha-amylase (periplasm) | 1,4-alpha-D-glucan → Maltohexaose | periplasm | - | k141_14_12 | -
Arbutin 6-phosphate glucohydrolase | Arbutin 6-phosphate + H2O → D-Glucose 6-phosphate + Hydroquinone | cytosol | 3.2.1.86 | k141_17_6 or k141_180_63 or k141_194_38 or k141_230_45 or (k141_180_63 and k141_194_38) | -
N-acetylmuramate 6-phosphate hydrolase | N-acetylmuramate 6-phosphate + H2O → N-Acetyl-D-glucosamine 6-phosphate + D-Lactate | cytosol | 4.2.1.126 | k141_23_97 | -
N-acetylglucosamine-6-phosphate deacetylase | N-Acetyl-D-glucosamine 6-phosphate + H2O → Acetate + D-Glucosamine 6-phosphate | cytosol | 3.5.1.25 | k141_141_65 or k141_18_86 | -
Glucosamine-6-phosphate deaminase | D-Glucosamine 6-phosphate + H2O → D-Fructose 6-phosphate + Ammonium | cytosol | 3.5.99.6 | k141_141_71 or k141_18_87 | -
N-acetylmannosamine 6-phosphate epimerase | N-Acetyl-D-mannosamine 6-phosphate ⇌ N-Acetyl-D-glucosamine 6-phosphate | cytosol | 5.1.3.9 | k141_167_10 | -
N-Acetylneuraminate lyase | N-Acetylneuraminate → N-Acetyl-D-mannosamine + Pyruvate | cytosol | 4.1.3.3 | k141_167_12 | -
N-acetyl-D-mannosamine kinase | N-Acetyl-D-mannosamine + ATP → N-Acetyl-D-mannosamine 6-phosphate + ADP + H+ | cytosol | 2.7.1.60 | k141_167_9 | -
Adenosine hydrolase | Adenosine + H2O → Adenine + D-Ribose | cytosol | 3.2.2.1, 3.2.2.7, 3.2.2.8 | k141_118_64 or k141_18_71 or k141_196_96 | -
Ribokinase | ATP + D-Ribose → ADP + H+ + Alpha-D-Ribose 5-phosphate | cytosol | 2.7.1.15 | k141_1_30 or k141_53_54 or k141_65_6 | -
Phosphopentomutase | Alpha-D-Ribose 1-phosphate ⇌ Alpha-D-Ribose 5-phosphate | cytosol | 5.4.2.2, 5.4.2.7 | k141_141_104 or k141_196_48 or k141_214_8 or k141_53_48 | -
Ribose 5-phosphate phosphatase | H2O + Alpha-D-Ribose 5-phosphate → Phosphate + D-Ribose | cytosol | - | k141_112_39 or k141_176_83 or k141_18_84 or k141_19_19 or k141_230_66 | -
Alcohol dehydrogenase (butanol) | Butanol + NAD+ ⇌ Butanal + H+ + NADH | cytosol | 1.1.1.- | k141_135_26 or k141_14_31 | -
Aldehyde dehydrogenase (butanal, NAD) | Butanal + H2O + NAD+ → Butyrate (n-C4:0) + 2 H+ + NADH | cytosol | - | k141_207_16 | -
Acetyl-CoA:butyrate-CoA transferase | Acetyl-CoA + Butyrate (n-C4:0) → Acetate + Butanoyl-CoA | cytosol | 2.8.3.8 | k141_118_122 and k141_118_123 | -
Aldehyde dehydrogenase (phenylacetaldehyde, NAD) | H2O + NAD+ + Phenylacetaldehyde ⇌ 2 H+ + NADH + Phenylacetic acid | cytosol | 1.2.1.39, 1.2.1.5 | k141_14_30 or k141_180_51 or k141_191_47 or k141_207_16 or k141_23_59 or k141_59_175 | -
Phenylacetate-CoA ligase | ATP + CoA + Phenylacetic acid → AMP + Phenylacetyl-CoA + Diphosphate | cytosol | 6.2.1.30 | k141_207_29 | -
Ring 1,2-phenylacetyl-CoA epoxidase (NADPH) | H+ + NADPH + O2 + Phenylacetyl-CoA → H2O + NADP+ + Ring 1,2-epoxyphenylacetyl-CoA | cytosol | - | k141_207_19 and k141_207_20 and k141_207_21 and k141_207_22 and k141_207_23 | -
Ring 1,2-epoxyphenylacetyl-CoA isomerase (oxepin-CoA forming) | Ring 1,2-epoxyphenylacetyl-CoA ⇌ 2-oxepin-2(3H)-ylideneacetyl-CoA | cytosol | - | k141_207_25 | -
Oxepin-CoA hydrolase/ 3-oxo-5,6-dehydrosuberyl-CoA semialdehyde dehydrogenase (NADP+) | 2-oxepin-2(3H)-ylideneacetyl-CoA + 2 H2O + NADP+ → 3-oxo-5,6-dehydrosuberyl-CoA + 2 H+ + NADPH | cytosol | - | k141_207_18 | -
3-oxo-5,6-dehydrosuberyl-CoA thiolase | 3-oxo-5,6-dehydrosuberyl-CoA + CoA → 2,3-dehydroadipyl-CoA + Acetyl-CoA | cytosol | 2.3.1.223 | k141_207_25 and k141_207_28 | -
2,3-dehydroadipyl-CoA hydratase | 2,3-dehydroadipyl-CoA + H2O ⇌ (3S)-3-Hydroxyadipyl-CoA | cytosol | 4.2.1.17 | k141_176_36 or k141_207_24 or k141_83_76 | -
3-hydroxyadipyl-CoA dehydrogenase (NAD+) | (3S)-3-Hydroxyadipyl-CoA + NAD+ ⇌ H+ + NADH + 3-Oxoadipyl-CoA | cytosol | 1.1.1.157, 1.1.1.35 | k141_207_26 | -
Acetyl-CoA:acetoacetyl-CoA transferase | Acetoacetate + Acetyl-CoA → Acetoacetyl-CoA + Acetate | cytosol | 2.8.3.8, 2.8.3.9 | k141_180_104 or (k141_118_122 and k141_118_123) | -
Acetyl-CoA:hexanoate-CoA transferase | Acetyl-CoA + Hexanoate (n-C6:0) → Acetate + Hexanoyl-CoA (n-C6:0CoA) | cytosol | 2.8.3.8 | k141_118_122 and k141_118_123 | -
Phenylacetyl-CoA thioesterase | H2O + Phenylacetyl-CoA → CoA + H+ + Phenylacetic acid | cytosol | - | k141_207_27 | -
Aldehyde dehydrogenase (propanal, NADP) | H2O + NADP+ + Propanal → 2 H+ + NADPH + Propionate (n-C3:0) | cytosol | - | k141_106_148 or k141_14_30 or k141_156_72 | -
Allose kinase | D-Allose + ATP → ADP + D-Allose 6-phosphate + H+ | cytosol | 2.7.1.55 | k141_216_37 | -
Allose 6-phosphate isomerase | D-Allose 6-phosphate ⇌ Allulose 6-phosphate | cytosol | 5.3.1.6 | k141_216_31 | -
Allantoate amidohydrolase | Allantoate + 2 H2O + 2 H+ → CO2 + 2 Ammonium + (-)-Ureidoglycolate | cytosol | 3.5.3.9 | k141_41_17 or k141_41_18 | -
Altronate hydrolase | D-Altronate → 2-Dehydro-3-deoxy-D-gluconate + H2O | cytosol | 4.2.1.7 | k141_141_24 | -
2-dehydro-3-deoxygluconokinase | 2-Dehydro-3-deoxy-D-gluconate + ATP → 2-Dehydro-3-deoxy-D-gluconate 6-phosphate + ADP + H+ | cytosol | 2.7.1.178, 2.7.1.45 | k141_130_37 or k141_214_54 or k141_65_6 | -
L-fucose isomerase | D Arabinose ⇌ D-Ribulose | cytosol | 5.3.1.3 | k141_217_50 | -
L-arabinose isomerase | L-Arabinose ⇌ L-Ribulose | cytosol | 5.3.1.4, 5.3.1.5 | k141_196_128 | -
L-ribulokinase (L-ribulose) | ATP + L-Ribulose → ADP + H+ + L-Ribulose 5-phosphate | cytosol | 2.7.1.16 | k141_153_4 or k141_196_129 | -
L-ribulose-phosphate 4-epimerase | L-Ribulose 5-phosphate ⇌ D-Xylulose 5-phosphate | cytosol | 5.1.3.4 | k141_106_78 or k141_14_24 or k141_196_127 or k141_53_42 | -
L-ascorbate 6-phosphate lactonase | L-ascorbate-6-phosphate + H2O → 3-keto-L-gulonate-6-phosphate + H+ | cytosol | 3.1.1.- | k141_106_72 | -
3-keto-L-gulonate 6-phosphate decarboxylase | 3-keto-L-gulonate-6-phosphate + H+ → CO2 + L-Xylulose 5-phosphate | cytosol | 4.1.1.85 | k141_106_76 or k141_14_22 | -
L-xylulose 5-phosphate 3-epimerase | L-Xylulose 5-phosphate → L-Ribulose 5-phosphate | cytosol | 5.-.-.-, 5.1.3.22 | k141_106_77 or k141_14_23 | -
6-phospho-beta-glucosidase | 6-Phospho-beta-D-glucosyl-(1,4)-D-glucose + H2O → D-Glucose 6-phosphate + D-Glucose | cytosol | - | k141_17_6 or k141_180_63 or k141_194_38 or k141_230_45 | -
3,5-cyclic-nucleotide phosphodiesterase | Cyclic diguanosine monophosphate + H2O → 5-Phosphoguanylyl(3->5)guanosine + H+ | cytosol | - | k141_118_121 or k141_130_34 or k141_130_38 or k141_136_6 or k141_159_38 or k141_214_38 or k141_232_35 or k141_23_9 or k141_59_172 | -
Cinnamate dioxygenase | Trans-Cinnamate + H+ + NADH + O2 → Cis-3-(3-carboxyethenyl)-3,5-cyclohexadiene-1,2-diol + NAD+ | cytosol | 1.14.12.19 | k141_206_10 and k141_206_11 and k141_206_12 and k141_206_8 | -
2,3-dihydroxycinnamate dehydrogenase | Cis-3-(3-carboxyethenyl)-3,5-cyclohexadiene-1,2-diol + NAD+ → 2,3-dihydroxicinnamic acid + H+ + NADH | cytosol | 1.3.1.87 | k141_206_9 | -
Cytidine hydrolase | Cytidine + H2O → Cytosine + D-Ribose | cytosol | 3.2.2.3, 3.2.2.8 | k141_118_64 or k141_18_71 or k141_196_96 | -
2,3-diaminopropionate amonnia lyase | 2,3-diaminopropionate + H2O + H+ → 2 Ammonium + Pyruvate | cytosol | 4.3.1.15 | k141_194_8 | -
Diacetylchitobiose-6-phosphate hydrolase | Diacetylchitobiose-6-phosphate + H2O → N-Acetyl-D-glucosamine 6-phosphate + N-Acetyl-D-glucosamine | cytosol | - | k141_180_63 | -
2,5-diketo-D-gluconate reductase | 2,5-diketo-D-gluconate + H+ + NADPH → 2-Dehydro-L-gulonate + NADP+ | cytosol | - | k141_156_73 or k141_73_2 | -
2-Dehydro-L-gulonate reductase to gluconate (NADH) | 2-Dehydro-L-gulonate + H+ + NADH → D-Gluconate + NAD+ | cytosol | - | k141_130_10 | -
2-Dehydro-L-gulonate reductase to gluconate (NADPH) | 2-Dehydro-L-gulonate + H+ + NADPH → D-Gluconate + NADP+ | cytosol | - | k141_130_10 | -
2-dehydro-L-gulonate reductase (NADH) | 2-Dehydro-L-gulonate + H+ + NADH → L-Idonate + NAD+ | cytosol | - | k141_130_10 | -
2-dehydro-L-gulonate reductase (NADPH) | 2-Dehydro-L-gulonate + H+ + NADPH → L-Idonate + NADP+ | cytosol | - | k141_130_10 | -
2,5-diketo-D-gluconate reductase (NADH) | 2,5-diketo-D-gluconate + H+ + NADH → 5-Dehydro-D-gluconate + NAD+ | cytosol | - | k141_130_10 | -
2,5-diketo-D-gluconate reductase (NADPH) | 2,5-diketo-D-gluconate + H+ + NADPH → 5-Dehydro-D-gluconate + NADP+ | cytosol | 1.1.1.215 | k141_130_10 | -
Deoxyribokinase | ATP + Deoxyribose → 2-Deoxy-D-ribose 5-phosphate + ADP + H+ | cytosol | 2.7.1.15 | k141_1_30 or k141_53_54 or k141_65_6 | -
Deoxyribose-phosphate aldolase | 2-Deoxy-D-ribose 5-phosphate → Acetaldehyde + Glyceraldehyde 3-phosphate | cytosol | 4.1.2.4 | k141_196_46 | -
Phosphopentomutase 2 (deoxyribose) | 2-Deoxy-D-ribose 1-phosphate ⇌ 2-Deoxy-D-ribose 5-phosphate | cytosol | 5.4.2.7 | k141_196_48 | -
D(-)-tartrate dehydratase | D-tartrate → H2O + Oxaloacetate | cytosol | 4.2.1.81 | k141_102_56 or k141_217_87 or k141_61_6 | -
D-fructose 1-phosphate phosphatase | D-Fructose 1-phosphate + H2O → D-Fructose + Phosphate | cytosol | - | k141_112_39 or k141_176_83 or k141_19_19 or k141_230_66 | -
L-fucose isomerase | L-Fucose ⇌ L-fuculose | cytosol | 5.3.1.3 | k141_217_50 | -
L-fuculokinase | ATP + L-fuculose → ADP + L-Fuculose 1-phosphate + H+ | cytosol | 2.7.1.51 | k141_217_49 | -
Beta-fructofuranosidase | H2O + Sucrose 6-phosphate → D-Fructose + D-Glucose 6-phosphate | cytosol | 3.2.1.26 | - | -
Fructose-1-phosphate kinase | ATP + D-Fructose 1-phosphate → ADP + D-Fructose 1,6-bisphosphate + H+ | cytosol | 2.7.1.56 | k141_118_70 or k141_53_54 | -
Fructoselysine 3-epimerase | Psicoselysine ⇌ Fructoselysine | cytosol | - | k141_53_55 | -
Fructoselysine Kinase | ATP + Fructoselysine → ADP + Fructoselysine Phosphate + H+ | cytosol | - | k141_53_54 | -
Glycerol-2-phosphate phosphatase | Glycerol 2-phosphate + H2O → Glycerol + Phosphate | cytosol | 3.1.3.19 | k141_206_17 | -
Glycerol 2-phosphate phosphatase (periplasmic) | Glycerol 2-phosphate + H2O → Glycerol + Phosphate | periplasm | 3.1.3.19 | k141_216_68 or k141_59_112 | -
Galactarate dehydratase | D-Galactarate → 5-Dehydro-4-deoxy-D-glucarate + H2O | cytosol | 4.2.1.42 | k141_141_56 or k141_94_31 | -
5-dehydro-4-deoxyglucarate aldolase | 5-Dehydro-4-deoxy-D-glucarate → 2-Hydroxy-3-oxopropanoate + Pyruvate | cytosol | 4.1.2.20 | k141_141_54 | -
Hydroxypyruvate isomerase | Hydroxypyruvate ⇌ 2-Hydroxy-3-oxopropanoate | cytosol | 5.3.1.22 | k141_230_21 or k141_41_11 | -
Tartronate semialdehyde reductase | 2-Hydroxy-3-oxopropanoate + H+ + NADH ⇌ (R)-Glycerate + NAD+ | cytosol | 1.1.1.60 | k141_141_53 or k141_41_12 | -
L-galactonate oxidoreductase | L-Galactonate + NAD+ → H+ + NADH + D-Tagaturonate | cytosol | 1.1.1. | k141_196_24 | -
Glucuronate isomerase (D-galacturonate) | D-Galacturonate ⇌ D-Tagaturonate | cytosol | 5.3.1.12 | k141_141_25 | -
Tagaturonate reductase | D-Altronate + NAD+ ⇌ H+ + NADH + D-Tagaturonate | cytosol | 1.1.1.58 | k141_94_56 | -
Galactonate dehydratase | D-Galactonate → 2-Dehydro-3-deoxy-D-galactonate + H2O | cytosol | 4.2.1.140, 4.2.1.6 | k141_19_24 | -
2-dehydro-3-deoxygalactonokinase | 2-Dehydro-3-deoxy-D-galactonate + ATP → 2-Dehydro-3-deoxy-D-galactonate 6-phosphate + ADP + H+ | cytosol | 2.7.1.178, 2.7.1.58 | k141_19_22 | -
Aldose-1-epimerase | Beta D-Galactose → D-Galactose | periplasm | 5.1.3.3 | k141_77_46 | -
A-galactosidase (melibiose) | H2O + Melibiose → D-Galactose + D-Glucose | cytosol | 3.2.1.22 | k141_216_2 or k141_59_94 | -
Galactokinase | ATP + D-Galactose ⇌ ADP + Alpha-D-Galactose 1-phosphate + H+ | cytosol | 2.7.1.6 | k141_214_5 or k141_77_47 | -
Glucarate dehydratase | D-Glucarate → 5-Dehydro-4-deoxy-D-glucarate + H2O | cytosol | 4.2.1.40 | k141_217_64 or k141_217_65 | -
Galactitol-1-phosphate dehydrogenase | Galactitol 1-phosphate + NAD+ ⇌ H+ + NADH + D-Tagatose 6-phosphate | cytosol | 1.1.1.251 | k141_214_44 or k141_216_73 or k141_94_32 or k141_97_23 | -
Phosphofructokinase | ATP + D-Tagatose 6-phosphate → ADP + H+ + D-Tagatose 1,6-biphosphate | cytosol | 2.7.1.11, 2.7.1.144, 2.7.1.56 | k141_141_60 or k141_180_74 or k141_1_66 or k141_53_54 | -
Glycolate oxidase | Glycolate + Ubiquinone-8 → Glyoxylate + Ubiquinol-8 | cytosol | - | k141_156_36 or (k141_156_34 and k141_156_35 and k141_156_36) | -
Glycolate oxidase | Glycolate + Menaquinone 8 → Glyoxylate + Menaquinol 8 | cytosol | - | k141_156_36 or (k141_156_34 and k141_156_35 and k141_156_36) | -
Glycolate oxidase | 2-Demethylmenaquinone 8 + Glycolate → 2-Demethylmenaquinol 8 + Glyoxylate | cytosol | - | k141_156_36 or (k141_156_34 and k141_156_35 and k141_156_36) | -
3-phosphohydroxypyruvate phosphatase | 3-Phosphohydroxypyruvate + H2O → Hydroxypyruvate + Phosphate | cytosol | - | k141_232_17 | -
Hydroxypyruvate reductase (NADH) | H+ + Hydroxypyruvate + NADH → (R)-Glycerate + NAD+ | cytosol | 1.1.1.26, 1.1.1.29, 1.1.1.81 | k141_130_10 or k141_15_39 or k141_194_49 or k141_207_11 | -
Hydroxypyruvate reductase (NADPH) | H+ + Hydroxypyruvate + NADPH → (R)-Glycerate + NADP+ | cytosol | 1.1.1.79, 1.1.1.81 | k141_130_10 or k141_15_39 or k141_194_49 | -
Myo-Inositol:oxygen oxidoreductase | Myo-Inositol + O2 ⇌ D-Glucuronate + H2O + H+ | cytosol | 1.13.99.1 | k141_164_4 | -
Glucuronate isomerase (D-glucuronate) | D-Glucuronate ⇌ D-Fructuronate | cytosol | 5.3.1.12 | k141_141_25 | -
Mannonate oxidoreductase | D-Mannonate + NAD+ ⇌ D-Fructuronate + H+ + NADH | cytosol | 1.1.1.57 | k141_39_20 or k141_94_34 | -
B-galactosidase | H2O + Lactose → D-Galactose + D-Glucose | cytosol | 3.2.1.108, 3.2.1.23 | k141_118_35 or k141_59_144 | -
B-galactosidase | H2O + Lactose → D-Galactose + D-Glucose | periplasm | 3.2.1.108, 3.2.1.23 | k141_118_35 | -
Lyxose isomerase | L-Lyxose → L-Xylulose | cytosol | 5.3.1.- | k141_1_53 | -
L-xylulokinase | ATP + L-Xylulose → ADP + H+ + L-Xylulose 5-phosphate | cytosol | 2.7.1.53 | k141_14_21 or k141_196_129 | -
Malate decarboxylating oxidoreductase (decarboxylating) | D-Malate + NAD+ → CO2 + NADH + Pyruvate | cytosol | 1.1.1.83 | k141_232_4 | -
2-O-alpha-mannosyl-6-phosphate-D-glycerate hydrolase | H2O + 2(alpha-D-Mannosyl-6-phosphate)-D-glycerate → (R)-Glycerate + D-Mannose 6-phosphate | cytosol | 3.2.1.170 | k141_77_28 | -
Mannose 6-phosphate phosphatase | H2O + D-Mannose 6-phosphate → D-Mannose + Phosphate | cytosol | - | k141_112_39 or k141_180_70 or k141_19_19 or k141_83_58 | -
Hexokinase (D-mannose:ATP) | ATP + D-Mannose → ADP + H+ + D-Mannose 6-phosphate | cytosol | 2.7.1.1, 2.7.1.7 | k141_59_102 or k141_84_22 | -
Phosphomannomutase | D-Mannose 1-phosphate ⇌ D-Mannose 6-phosphate | cytosol | 5.4.2.8 | k141_141_104 or k141_214_8 | -
1-O-Methyl-Beta-D-glucuronidase | H2O + 1-O-methyl-Beta-D-glucuronate → D-Glucuronate + Methanol | cytosol | - | k141_102_50 | -
Alcohol dehydrogenase (methanol) | Methanol + NAD+ ⇌ Formaldehyde + H+ + NADH | cytosol | 1.1.1.244 | k141_14_31 or k141_180_65 or k141_59_132 | -
D-mannonate hydrolyase | D-Mannonate → 2-Dehydro-3-deoxy-D-gluconate + H2O | cytosol | 4.2.1.8 | k141_39_19 | -
2-Oxobutanoate formate lyase | 2-Oxobutanoate + CoA → Formate + Propanoyl-CoA | cytosol | 2.3.1.54 | k141_1_101 or k141_200_31 or k141_38_86 or (k141_112_37 and k141_1_101) or (k141_141_45 and k141_38_85) or (k141_38_85 and k141_38_86) or (k141_200_31 and k141_38_85 and k141_38_86) | -
Formyl-CoA Transferase | Formyl-CoA(4-) + Oxalate ⇌ Formate + Oxalyl-CoA | cytosol | 2.8.3.16 | k141_176_19 | -
Oxalyl-CoA decarboxylase | H+ + Oxalyl-CoA → CO2 + Formyl-CoA(4-) | cytosol | 4.1.1.8 | k141_176_20 | -
Phytase (periplasm) | 6 H2O + Myo-Inositol hexakisphosphate → Myo-Inositol + 6 Phosphate | periplasm | - | k141_38_163 | -
Propane-1,2-diol:NADP+ 1-oxidoreductase | H+ + D-Lactaldehyde + NADPH → (R)-Propane-1,2-diol + NADP+ | cytosol | 1.1.1 | k141_156_73 or k141_59_162 | -
Phenylpropanoate Dioxygenase | H+ + NADH + O2 + Phenylpropanoate → Cis-3-(3-carboxyethyl)-3,5-cyclohexadiene-1,2-diol + NAD+ | cytosol | 1.14.12.19 | k141_206_10 and k141_206_11 and k141_206_12 and k141_206_8 | -
2,3-dihydroxyphenylpropionate dehydrogenase | Cis-3-(3-carboxyethyl)-3,5-cyclohexadiene-1,2-diol + NAD+ → 3-(2,3-Dihydroxyphenyl)propanoate + H+ + NADH | cytosol | 1.3.1.87 | k141_206_9 | -
Ribose 5-phosphate phosphatase | H2O + Alpha-D-Ribose 5-phosphate → Phosphate + D-Ribose | periplasm | - | k141_216_68 or k141_59_112 | -
L-rhamnose isomerase | L-Rhamnose ⇌ L-Rhamnulose | cytosol | 5.3.1.14 | k141_1_53 | -
Rhamnulokinase | ATP + L-Rhamnulose → ADP + H+ + L-Rhamnulose 1-phosphate | cytosol | 2.7.1.5 | k141_1_54 | -
Ribulose-5-Phosphate Phosphatase | H2O + D-Ribulose 5-phosphate → Phosphate + D-Ribulose | cytosol | - | k141_176_83 | -
Sucrose hydrolyzing enzyme | H2O + Sucrose → D-Fructose + D-Glucose | cytosol | 2.4.1.10, 2.4.1.4, 2.4.1.9, 3.2.1.10, 3.2.1.20, 3.2.1.26, 3.2.1.48 | k141_106_121 | -
D Tagatose 1 phosphate kinase | ATP + D-Tagatose-1-phosphate → ADP + 3 H+ + D-Tagatose 1,6-biphosphate | cytosol | - | k141_180_74 | -
L(+)-tartrate dehydratase | L-tartrate → H2O + Oxaloacetate | cytosol | 4.2.1.32 | k141_33_22 and k141_33_23 | -
Taurine dioxygenase | 2-Oxoglutarate + O2 + Taurine → Aminoacetaldehyde + CO2 + H+ + Sulfite + Succinate | cytosol | 1.14.11.17 | k141_59_124 | -
Alpha,alpha-trehalase (periplasm) | H2O + Trehalose → 2 D-Glucose | periplasm | 3.2.1.28 | k141_219_1 | -
UDP-N-acetyl-D-galactosamine pyrophosphohydrolase (periplasm) | H2O + UDP-N-acetyl-D-galactosamine → N-Acetyl-D-galactosamine 1-phosphate + 2 H+ + UMP | periplasm | 3.6.1.45 | k141_59_18 | -
N-acetyl-D-galactosamine 1-phosphatase (periplasm) | N-Acetyl-D-galactosamine 1-phosphate + H2O → N-Acetyl-D-galactosamine + Phosphate | periplasm | 3.1.3.10 | - | -
UDP-N-acetyl-D-glucosamine pyrophosphohydrolase (periplasm) | H2O + UDP-N-acetyl-D-glucosamine → N-Acetyl-D-glucosamine 1-phosphate + 2 H+ + UMP | periplasm | 3.6.1.45 | k141_59_18 | -
UDPgalactose pyrophosphohydrolase | H2O + UDPgalactose → Alpha-D-Galactose 1-phosphate + 2 H+ + UMP | periplasm | 3.6.1.45 | k141_59_18 | -
D-galactose 1-phosphatase | Alpha-D-Galactose 1-phosphate + H2O → D-Galactose + Phosphate | periplasm | 3.1.3.94 | k141_15_10 | -
UDPglucose pyrophosphohydrolase | H2O + UDPglucose → D-Glucose 1-phosphate + 2 H+ + UMP | periplasm | 3.6.1.45, 3.6.1.8, 3.6.1.9 | k141_59_18 | -
UDP-D-glucuronate pyrophosphohydrolase (periplasm) | H2O + UDP-D-glucuronate → D-Glucuronate 1-phosphate + 2 H+ + UMP | periplasm | - | k141_59_18 | -
Uridine hydrolase | H2O + Uridine → D-Ribose + Uracil | cytosol | 3.2.2.3 | k141_118_64 or k141_18_71 or k141_196_96 | -
Acyl-CoA dehydrogenase (pentanoyl-CoA) | FAD + Pentanoyl-CoA ⇌ FADH2 + Pent-2-enoyl-CoA | cytosol | - | k141_196_106 or k141_213_37 | -
Xylose isomerase | D-Xylose ⇌ D-Xylulose | cytosol | 5.3.1.5 | k141_14_5 | -
Xylulokinase | ATP + D-Xylulose → ADP + H+ + D-Xylulose 5-phosphate | cytosol | 2.7.1.17 | k141_14_4 or k141_196_129 | -
Gamma-glutamyl-gamma aminobutyric acid dehydrogenase | Gamma-glutamyl-gamma-butyraldehyde + H2O + NADP+ ⇌ Gamma-glutamyl-gamma aminobutyric acid + 2 H+ + NADPH | cytosol | 1.2.1.- | k141_191_47 | -
Gamma-glutamyl-gamma-aminobutyric acid hydrolase | Gamma-glutamyl-gamma aminobutyric acid + H2O → 4-Aminobutanoate + L-Glutamate | cytosol | 3.5.1.94 | k141_191_49 | -
Gamma glutamyl putrescine synthase | ATP + L-Glutamate + Putrescine → ADP + Gamma-glutamyl-putrescine + H+ + Phosphate | cytosol | 6.3.1.11 | k141_191_50 | -
Gamma glutamyl putrescine oxidase | Gamma-glutamyl-putrescine + H2O + O2 → Gamma-glutamyl-gamma-butyraldehyde + Hydrogen peroxide + Ammonium | cytosol | - | k141_191_46 | -

Genes: k141_1_77, k141_156_72, k141_130_10, k141_59_138, k141_59_141, k141_106_145, k141_217_12, k141_232_128, k141_14_12, k141_17_6, k141_180_63, k141_194_38, k141_230_45, k141_180_104, k141_118_122, k141_118_123, k141_216_54, k141_59_153, k141_23_97, k141_167_12, k141_118_64, k141_18_71, k141_196_96, k141_141_65, k141_18_86, k141_14_31, k141_180_65, k141_59_132, k141_135_26, k141_136_17, k141_14_30, k141_167_39, k141_206_5, k141_180_51, k141_191_47, k141_207_16, k141_23_59, k141_59_175, k141_230_94, k141_106_148, k141_156_66, k141_59_5, k141_230_66, k141_59_112, k141_216_37, k141_216_31, k141_41_17, k141_41_18, k141_216_36, k141_141_24, k141_53_12, k141_167_10, k141_167_9, k141_217_50, k141_196_128, k141_106_72, k141_118_121, k141_130_34, k141_130_38, k141_136_6, k141_159_38, k141_214_38, k141_232_35, k141_23_9, k141_59_172, k141_206_10, k141_206_11, k141_206_12, k141_206_8, k141_194_8, k141_19_22, k141_130_37, k141_214_54, k141_65_6, k141_19_23, k141_176_36, k141_207_24, k141_83_76, k141_219_3, k141_219_4, k141_86_17, k141_219_2, k141_86_16, k141_206_9, k141_59_140, k141_176_133, k141_156_73, k141_73_2, k141_1_30, k141_53_54, k141_196_46, k141_102_56, k141_217_87, k141_61_6, k141_112_39, k141_176_83, k141_19_19, k141_83_58, k141_217_49, k141_106_78, k141_217_52, k141_230_22, k141_176_19, k141_118_70, k141_53_56, k141_53_55, k141_206_17, k141_216_68, k141_97_15, k141_18_84, k141_141_71, k141_18_87, k141_15_10, k141_141_56, k141_94_31, k141_196_24, k141_19_24, k141_214_5, k141_77_47, k141_77_46, k141_216_2, k141_59_94, k141_180_70, k141_191_49, k141_191_46, k141_191_50, k141_141_54, k141_217_64, k141_217_65, k141_214_44, k141_216_73, k141_94_32, k141_97_23, k141_18_19, k141_1_95, k141_156_36, k141_156_34, k141_156_35, k141_1_76, k141_217_77, k141_106_147, k141_229_46, k141_19_2, k141_141_25, k141_207_26, k141_59_102, k141_84_22, k141_118_68, k141_180_25, k141_59_139, k141_59_136, k141_230_21, k141_41_11, k141_232_17, k141_15_39, k141_194_49, k141_207_11, k141_106_146, k141_164_4, k141_106_76, k141_14_22, k141_118_35, k141_59_144, k141_220_7, k141_217_53, k141_59_162, k141_1_53, k141_97_6, k141_232_4, k141_102_55, k141_214_9, k141_39_20, k141_94_34, k141_77_28, k141_196_106, k141_59_154, k141_216_112, k141_59_156, k141_59_155, k141_102_50, k141_159_28, k141_196_181, k141_77_61, k141_106_121, k141_53_11, k141_194_57, k141_194_54, k141_39_19, k141_1_101, k141_200_31, k141_38_86, k141_112_37, k141_141_45, k141_38_85, k141_194_58, k141_176_20, k141_207_18, k141_207_25, k141_207_28, k141_207_19, k141_207_20, k141_207_21, k141_207_22, k141_207_23, k141_207_29, k141_207_27, k141_141_60, k141_180_74, k141_1_66, k141_141_104, k141_18_98, k141_191_30, k141_214_8, k141_97_19, k141_38_163, k141_141_46, k141_176_80, k141_232_101, k141_196_48, k141_53_48, k141_176_79, k141_23_51, k141_153_4, k141_196_129, k141_14_24, k141_196_127, k141_53_42, k141_1_54, k141_1_52, k141_230_56, k141_94_56, k141_33_22, k141_33_23, k141_59_124, k141_141_67, k141_214_50, k141_191_31, k141_232_100, k141_130_44, k141_219_1, k141_141_53, k141_41_12, k141_59_18, k141_77_49, k141_83_24, k141_97_25, k141_77_48, k141_213_37, k141_106_77, k141_14_23, k141_14_5, k141_14_4, k141_14_21